3-hydroxypropanoate/4-hydroxybutanate cycle in Stanieria cyanosphaera
Subsystem of Stanieria-Cyanosphaera (paromita98/RECONSTRUCTION-OF-GENOME-SCALE-METABOLIC-MODEL), a genome-scale metabolic model of Stanieria cyanosphaera. It holds 30 reactions and 11 genes.

reaction | equation | compartment | EC | gene rule | PMID
rxn00102_c0: carbonate hydro-lyase (carbon-dioxide-forming) | H+ + H2CO3 <=> H2O + CO2 | cytosol | 4.2.1.1 | NC_019748_1_1562470_1561961 and NC_019748_1_1563176_1562583 and NC_019748_1_4406136_4404955 and NC_019748_1_664004_665503 and NC_019748_1_964535_963957 | -
rxn00178_c0: Acetyl-CoA:acetyl-CoA C-acetyltransferase | 2 Acetyl-CoA <=> CoA + Acetoacetyl-CoA | cytosol | 2.3.1.9 | NC_019748_1_4786513_4787691 | -
rxn01451_c0: (S)-3-Hydroxybutanoyl-CoA:NAD+ oxidoreductase | NAD + (S)-3-Hydroxybutyryl-CoA <=> H+ + NADH + Acetoacetyl-CoA | cytosol | 1.1.1.35 | - | -
rxn00532_c0: 3-oxopropanoate:NADP+ oxidoreductase (CoA-malonylating) | NADP + CoA + 3-Oxopropanoate <=> H+ + NADPH + Malonyl-CoA | cytosol | 1.2.1.18 | - | -
rxn00874_c0: butanoyl-CoA:acetyl-CoA C-butanoyltransferase | Acetyl-CoA + Butyryl-CoA <=> CoA + 3-Oxohexanoyl-CoA | cytosol | 2.3.1.9, 2.3.1.16 | - | -
rxn03249_c0: (S)-Hydroxyhexanoyl-CoA:NAD+ oxidoreductase | NAD + (S)-Hydroxyhexanoyl-CoA <=> H+ + NADH + 3-Oxohexanoyl-CoA | cytosol | 1.1.1.35 | - | -
rxn02181_c0: 3-Hydroxypropionyl-CoA hydro-lyase | 3-Hydroxypropanoyl-CoA <=> H2O + Acrylyl-CoA | cytosol | 4.2.1.116 | - | -
rxn03239_c0: (S)-3-Hydroxyhexadecanoyl-CoA:NAD+ oxidoreductase | NAD + (S)-3-Hydroxyhexadecanoyl-CoA <=> H+ + NADH + 3-Oxopalmitoyl-CoA | cytosol | 1.1.1.35 | - | -
rxn03242_c0: (S)-3-Hydroxydodecanoyl-CoA:NAD+ oxidoreductase | NAD + (S)-3-Hydroxydodecanoyl-CoA <=> H+ + NADH + 3-Oxododecanoyl-CoA | cytosol | 1.1.1.35 | - | -
rxn03244_c0: (S)-Hydroxydecanoyl-CoA:NAD+ oxidoreductase | NAD + (S)-Hydroxydecanoyl-CoA <=> H+ + NADH + 3-Oxodecanoyl-CoA | cytosol | 1.1.1.35 | - | -
rxn03246_c0: (S)-Hydroxyoctanoyl-CoA:NAD+ oxidoreductase | NAD + (S)-Hydroxyoctanoyl-CoA <=> H+ + NADH + 3-Oxooctanoyl-CoA | cytosol | 1.1.1.35 | - | -
rxn03287_c0: 3alpha,7alpha,24-trihydroxy-5beta-cholestanoyl-CoA:NAD+ oxidoreductase | NAD + 3alpha,7alpha,24-Trihydroxy-5beta-cholestanoyl-CoA <=> H+ + NADH + 3alpha,7alpha-Dihydroxy-5beta-24-oxocholestanoyl-CoA | cytosol | 1.1.1.35 | - | -
rxn03289_c0: 3alpha,7alpha,12alpha,24-tetrahydroxy-5beta-cholestanoyl-CoA:NAD+ oxidoreductase | NAD + 3alpha,7alpha,12alpha,24-Tetrahydroxy-5beta-cholestanoyl-CoA <=> H+ + NADH + 3alpha,7alpha,12alpha-Trihydroxy-5beta-24-oxocholestanoyl-CoA | cytosol | 1.1.1.35 | - | -
rxn15495_c0: 3alpha,7alpha,12alpha,24-tetrahydroxy-5beta-cholestanoyl-CoA:NAD+ oxidoreductase | NAD + (24R,25R)-3alpha,7alpha,12alpha,24-Tetrahydroxy-5beta-cholestan-26- oyl-CoA <=> H+ + NADH + 3alpha,7alpha,12alpha-Trihydroxy-5beta-24-oxocholestanoyl-CoA | cytosol | 1.1.1.35 | - | -
rxn03860_c0: (3S)-3-Hydroxyacyl-CoA:NAD+ oxidoreductase | NAD + (Hydroxymethylphenyl)succinyl-CoA <=> H+ + NADH + Benzoylsuccinyl-CoA | cytosol | 1.1.1.35 | - | -
rxn04750_c0: (S)-3-hydroxyacyl-CoA:NAD+ oxidoreductase | H+ + NADH + 3-Oxoadipyl-CoA => NAD + (3S)-3-Hydroxyadipyl-CoA | cytosol | 1.1.1.35 | - | -
rxn05321_c0: Acetyl-CoA carbon-dioxide ligase | Acetyl-CoA + carboxybiotin => Malonyl-CoA + BIOT | cytosol | 2.1.3.15 | NC_019748_1_4239813_4240766 and NC_019748_1_4857922_4858770 | -
rxn06037_c0: (3S)-3-Hydroxyacyl-CoA:NAD+ oxidoreductase | NAD + (S)-3-Hydroxyacyl-CoA <=> H+ + NADH + 3-Oxoacyl-CoA | cytosol | 1.1.1.35 | - | -
rxn06777_c0: (S)-3-Hydroxytetradecanoyl-CoA:NAD+ oxidoreductase | H+ + NADH + 3-Oxotetradecanoyl-CoA => NAD + (S)-3-Hydroxytetradecanoyl-CoA | cytosol | 1.1.1.35 | - | -
rxn07680_c0: rxn07680 | NAD + 3-Hydroxy-OPC8-CoA <=> H+ + NADH + 3-Oxo-OPC8-CoA | cytosol | 1.1.1.35 | - | -
rxn07684_c0: rxn07684 | NAD + 3-Hydroxy-OPC6-CoA <=> H+ + NADH + 3-Oxo-OPC6-CoA | cytosol | 1.1.1.35 | - | -
rxn07688_c0: rxn07688 | NAD + 3-Hydroxy-OPC4-CoA <=> H+ + NADH + 3-Oxo-OPC4-CoA | cytosol | 1.1.1.35 | - | -
rxn07883_c0: 3-hydroxy-5-methylhex-4-enoyl-CoA:NAD+ oxidoreductase | NAD + 3-Hydroxy-5-methylhex-4-enoyl-CoA <=> H+ + NADH + 5-Methyl-3-oxo-4-hexenoyl-CoA | cytosol | 1.1.1.35 | - | -
rxn08700_c0: 3-hydroxyacyl-CoA dehydrogenase (3-oxooctadecanoyl-CoA) | NAD + (S)-3-Hydroxyoctadecanoyl-CoA => H+ + NADH + 3-Oxostearoyl-CoA | cytosol | 1.1.1.35 | - | -
rxn15510_c0: 3-Hydroxy-2-methylpropanoate:NAD+ oxidoreductase | NAD + (2R)-3-hydroxy-2-methylpropanoate <=> H+ + NADH + (2S)-2-methyl-3-oxopropanoate | cytosol | 1.1.1.31 | - | -
rxn16139_c0: 4-hydroxybutyrate:CoA ligase (AMP-forming) | ATP + CoA + 4-Hydroxybutanoate => PPi + H+ + AMP + 4-Hydroxybutyryl-CoA | cytosol | 6.2.1.40 | NC_019748_1_245773_247245 | -
rxn16140_c0: succinate-semialdehyde:NADP+ oxidoreductase (CoA-acylating) | H+ + NADPH + Succinyl-CoA <=> NADP + CoA + 4-Oxobutanoate | cytosol | 1.2.1.76 | NC_019748_1_3754502_3757075 | -
rxn16149_c0: 3-hydroxypropionate:NADP+ oxidoreductase | H+ + NADPH + 3-Oxopropanoate => NADP + Hydracrylic acid | cytosol | 1.1.1.298 | - | -
rxn06672_c0: biotin-carboxyl-carrier-protein:carbon-dioxide ligase (ADP-forming) | ATP + H2CO3 + Holo-[carboxylase] => Phosphate + H+ + ADP + Carboxybiotin-carboxyl-carrier protein | cytosol | 6.3.4.14 | NC_019748_1_3792002_3790671 | -
rxn06673_c0: Acetyl-CoA:carbon-dioxide ligase (ADP-forming) | Acetyl-CoA + Carboxybiotin-carboxyl-carrier protein => Malonyl-CoA + Holo-[carboxylase] | cytosol | 2.1.3.15 | NC_019748_1_4239813_4240766 and NC_019748_1_4857922_4858770 | -